# Cardiolipin Biosynthesis CL(10:0/15:0/15:0/22:1(9Z)) (PW004759)

Organism: Saccharomyces cerevisiae S288C
Source: YMDB

## Proteins
Probable 1-acyl-sn-glycerol-3-phosphate acyltransferase (SLC1, YDL052C, P33333); Glycerol-3-phosphate O-acyltransferase 1 (GPT1, YBL011W, P32784); Glycerol-3-phosphate O-acyltransferase 2 (GPT2, YKR067W, P36148); Lysophospholipid acyltransferase (ALE1, YOR175C, Q08548); CDP-diacylglycerol--glycerol-3-phosphate 3-phosphatidyltransferase (PGS1, YCL004W, P25578); Phosphatidate cytidylyltransferase (CDS1, YBR029C, P38221); Cardiolipin synthase (CRD1, YDL142C, Q07560); Lipase 5 (TGL5, YOR081C, Q12043); Lipase 4 (TGL4, YKR089C, P36165); Phosphatidylglycerophosphatase GEP4, mitochondrial (GEP4, YHR100C, P38812); Taz1p (N1NWI7); Cld1p (N1P9W4); Mitochondrial distribution and morphology protein 35 (MDM35, YKL053C-A, O60200); Mitochondrial distribution and morphology protein 10 (MDM10, YAL010C, P18409); Maintenance of mitochondrial morphology protein 1 (MMM1, YLL006W, P41800); Mitochondrial distribution and morphology protein 34 (MDM34, YGL219C, P53083); Phosphatidate cytidylyltransferase, mitochondrial (TAM41, YGR046W, P53230); Protein UPS1, mitochondrial (UPS1, YLR193C, Q05776); Lysophosphatidic acid:oleoyl-CoA acyltransferase 1 (LOA1, YPR139C, Q06508); Mitochondrial distribution and morphology protein 12 (MDM12, YOL009C, Q92328)

## Metabolites
Coenzyme A; Glycerol 3-phosphate; Pyrophosphate; LPA(16:0/0:0); Cytidine triphosphate; Palmityl-CoA; Dihydroxyacetone phosphate; Cytidine monophosphate; NADPH; NADP; hexadec-2-enoyl-CoA; palmitoyl-CoA; hydron; water; phosphate; PA(16:0/16:1(9Z)); CL(10:0/15:0/15:0/22:1(9Z)); 1-MLCL(0:0/10:0/15:0/15:0); 2-MLCL(10:0/15:0/15:0/0:0); CDP-DG(10:0/15:0); CDP-DG(15:0/22:1(9Z)); PA(10:0/15:0); PGP(16:0/16:0); PG(16:0/16:0); Glycerone phosphate

## Reactions of these enzymes among the pathway's metabolites
1. PA(10:0/15:0) + Hydrogen Ion + Cytidine triphosphate => Pyrophosphate + CDP-DG(10:0/15:0); enzyme: Phosphatidate cytidylyltransferase (CDS1), Phosphatidate cytidylyltransferase, mitochondrial (TAM41)
2. CDP-DG(10:0/15:0) + Glycerol 3-phosphate => PGP(16:0/16:0) + Hydrogen Ion + Cytidine monophosphate; enzyme: CDP-diacylglycerol--glycerol-3-phosphate 3-phosphatidyltransferase (PGS1)
3. PGP(16:0/16:0) + water => phosphate + PG(16:0/16:0); enzyme: Phosphatidylglycerophosphatase GEP4, mitochondrial (GEP4)
4. PG(16:0/16:0) + CDP-DG(15:0/22:1(9Z)) => Cytidine monophosphate + Hydrogen Ion + CL(10:0/15:0/15:0/22:1(9Z)); enzyme: Cardiolipin synthase (CRD1)
5. CL(10:0/15:0/15:0/22:1(9Z)) => 1-MLCL(0:0/10:0/15:0/15:0); enzyme: Cld1p (N1P9W4)
6. 2-MLCL(10:0/15:0/15:0/0:0) => CL(10:0/15:0/15:0/22:1(9Z)); enzyme: Taz1p (N1NWI7)